Lysine biosynthesis in Bifidobacterium breve
Subsystem of Bifidobacterium_breve (ChildrenGutMicrobialGEMs), a genome-scale metabolic model of Bifidobacterium breve. It holds 8 reactions.

reaction | equation | compartment | EC | gene rule | PMID
N-Succinyl-LL-2,6-diaminoheptanedioate amidohydrolase | H2O + N-Succinyl-L-2,6-diaminopimelate ⇌ Succinate + LL-2,6-Diaminopimelate | cyrosol | 3.5.1.18 | - | -
LL-2,6-Diaminoheptanedioate 2-epimerase | LL-2,6-Diaminopimelate ⇌ meso-2,6-Diaminopimelate | cyrosol | 5.1.1.7 | - | -
meso-2,6-Diaminoheptanedioate carboxy-lyase | H+ + meso-2,6-Diaminopimelate ⇌ CO2 + L-Lysine | cyrosol | 4.1.1.20 | - | -
UDP-N-acetylmuramoyl-L-alanyl-D-glutamate:meso-2,6- | ATP + meso-2,6-Diaminopimelate + UDP-N-acetylmuramoyl-L-alanyl-D-glutamate → H+ + ADP + Phosphate + UDP-N-acetylmuramoyl-L-alanyl-D-gamma-glutamyl-meso-2-6-diaminopimelate | cyrosol | 6.3.2.13 | unknown gene | -
UDP-N-acetylmuramoyl-L-alanyl-D-glutamyl-meso-2,6- | ATP + UDP-N-acetylmuramoyl-L-alanyl-D-gamma-glutamyl-meso-2-6-diaminopimelate + Ala-Ala → H+ + ADP + Phosphate + UDP-N-acetylmuramoyl-L-alanyl-D-glutamyl-6-carboxy-L-lysyl-D-alanyl- D-alanine | cyrosol | 6.3.2.10 | - | -
N-Succinyl-L-2,6-diaminoheptanedioate:2-ocoglytarate | 2-Oxoglutarate + N-Succinyl-L-2,6-diaminopimelate ⇌ L-Glutamate + N-Succinyl-L-2-amino-6-oxopimelate | cyrosol | 2.6.1.17 | - | -
Succinyl-CoA:2,3,4,5-tetrahydropyridine-2,6-dicarboxylate | CoA + N-Succinyl-L-2-amino-6-oxopimelate → H2O + Succinyl-CoA + tetrahydrodipicolinate | cyrosol | 2.3.1.117 | - | -
rxn03012 | L-2-Amino-6-oxopimelate → H+ + H2O + tetrahydrodipicolinate | cyrosol | 3.5.99.- | unknown gene | -